A KEGG organism pathway
Organism: Fusarium poae (Eukaryotes > Fungi > Ascomycetes > Sordariomycetes) (part 3 of 11)
Projected from a reference pathway through KEGG orthologs, so not all of it need apply to this organism.

Reaction sequence 17
Step 3: Porphobilinogen <=> Hydroxymethylbilane. 4 Porphobilinogen + H2O <=> Hydroxymethylbilane + 4 Ammonia (R00084, EC 2.5.1.61). Catalysed by hydroxymethylbilane synthase: FPOAC1_012723.
Step 4: Hydroxymethylbilane <=> Uroporphyrinogen III. Hydroxymethylbilane <=> Uroporphyrinogen III + H2O (R03165, EC 4.2.1.75). Catalysed by uroporphyrinogen-III synthase: FPOAC1_009384.
Step 5: Uroporphyrinogen III <=> Coproporphyrinogen III. Uroporphyrinogen III <=> Coproporphyrinogen III + 4 CO2 (R03197, EC 4.1.1.37). Catalysed by uroporphyrinogen decarboxylase: FPOAC1_001460.
Step 6: Coproporphyrinogen III <=> Protoporphyrinogen IX. Coproporphyrinogen III + Oxygen <=> Protoporphyrinogen IX + 2 CO2 + 2 H2O (R03220, EC 1.3.3.3). Catalysed by coproporphyrinogen III oxidase: FPOAC1_009456.
Step 7: Protoporphyrinogen IX <=> Protoporphyrin. Protoporphyrinogen IX + 3 Oxygen <=> Protoporphyrin + 3 Hydrogen peroxide (R03222, EC 1.3.3.4). Catalysed by protoporphyrinogen/coproporphyrinogen III oxidase: FPOAC1_001378.
Step 8: Protoporphyrin <=> Heme. Protoporphyrin + Fe2+ <=> Heme + 2 H+ (R00310, EC 4.98.1.1). Catalysed by protoporphyrin/coproporphyrin ferrochelatase: FPOAC1_008367.

Reaction sequence 18
Step 1: Phosphoenolpyruvate + D-Erythrose 4-phosphate <=> 2-Dehydro-3-deoxy-D-arabino-heptonate 7-phosphate. Phosphoenolpyruvate + D-Erythrose 4-phosphate + H2O <=> 2-Dehydro-3-deoxy-D-arabino-heptonate 7-phosphate + Orthophosphate (R01826, EC 2.5.1.54). Catalysed by 3-deoxy-7-phosphoheptulonate synthase: AMT16 (FPOAC1_000498), ARO8 (FPOAC1_001598), ARO4 (FPOAC1_004411).
Step 2: 2-Dehydro-3-deoxy-D-arabino-heptonate 7-phosphate <=> 3-Dehydroquinate. 2-Dehydro-3-deoxy-D-arabino-heptonate 7-phosphate <=> 3-Dehydroquinate + Orthophosphate (R03083, EC 4.2.3.4). Catalysed by 3-dehydroquinate synthase: FPOAC1_011373; pentafunctional AROM polypeptide: FPOAC1_006746.
Step 3: 3-Dehydroquinate <=> 3-Dehydroshikimate. 3-Dehydroquinate <=> 3-Dehydroshikimate + H2O (R03084, EC 4.2.1.10). Catalysed by 3-dehydroquinate dehydratase I: FPOAC1_003116; 3-dehydroquinate dehydratase II: QUTE2 (FPOAC1_008650); pentafunctional AROM polypeptide: FPOAC1_006746.
Step 4: 3-Dehydroshikimate <=> Shikimate. Shikimate + NADP+ <=> 3-Dehydroshikimate + NADPH + H+ (R02413, EC 1.1.1.25). Catalysed by pentafunctional AROM polypeptide: FPOAC1_006746.
Step 5: Shikimate <=> Shikimate 3-phosphate. ATP + Shikimate <=> ADP + Shikimate 3-phosphate (R02412, EC 2.7.1.71). Catalysed by pentafunctional AROM polypeptide: FPOAC1_006746.
Step 6: Shikimate 3-phosphate <=> 5-O-(1-Carboxyvinyl)-3-phosphoshikimate. Phosphoenolpyruvate + Shikimate 3-phosphate <=> Orthophosphate + 5-O-(1-Carboxyvinyl)-3-phosphoshikimate (R03460, EC 2.5.1.19). Catalysed by pentafunctional AROM polypeptide: FPOAC1_006746.
Step 7: 5-O-(1-Carboxyvinyl)-3-phosphoshikimate <=> Chorismate. 5-O-(1-Carboxyvinyl)-3-phosphoshikimate <=> Chorismate + Orthophosphate (R01714, EC 4.2.3.5). Catalysed by chorismate synthase: ARO2 (FPOAC1_001767).

Reaction sequence 19 (genes listed for only part of it)
Step 1: 4-Hydroxybenzoate + all-trans-Polyprenyl diphosphate <=> 4-Hydroxy-3-polyprenylbenzoate. all-trans-Polyprenyl diphosphate + 4-Hydroxybenzoate <=> 4-Hydroxy-3-polyprenylbenzoate + Diphosphate (R05000, EC 2.5.1.39). Catalysed by 4-hydroxybenzoate polyprenyltransferase: FPOAC1_009449.
Step 2: 4-Hydroxy-3-polyprenylbenzoate <=> 3,4-Dihydroxy-5-polyprenylbenzoate. 4-Hydroxy-3-polyprenylbenzoate + 2 Reduced [2Fe-2S] ferredoxin + Oxygen + 2 H+ <=> 3,4-Dihydroxy-5-polyprenylbenzoate + 2 Oxidized [2Fe-2S] ferredoxin + H2O (R08770, EC 1.14.15.45). Catalysed by 4-hydroxy-3-polyprenylbenzoate 5-hydroxylase / 2-methoxy-6-polyprenylphenol 4-hydroxylase: FPOAC1_000395.
Step 3: 3,4-Dihydroxy-5-polyprenylbenzoate <=> 3-Methoxy-4-hydroxy-5-polyprenylbenzoate. 3,4-Dihydroxy-5-polyprenylbenzoate + S-Adenosyl-L-methionine <=> 3-Methoxy-4-hydroxy-5-polyprenylbenzoate + S-Adenosyl-L-homocysteine (R08771, EC 2.1.1.114). Catalysed by polyprenyldihydroxybenzoate methyltransferase / 3-demethylubiquinol 3-O-methyltransferase: FPOAC1_004557.
Step 4: 3-Methoxy-4-hydroxy-5-polyprenylbenzoate <=> 2-Polyprenyl-6-methoxyphenol. 3-Methoxy-4-hydroxy-5-polyprenylbenzoate <=> 2-Polyprenyl-6-methoxyphenol + CO2 (R08772, EC 4.1.1.130). Catalysed by 4-hydroxy-3-methoxy-5-polyprenylbenzoate decarboxylase: COQ4 (FPOAC1_005020).
Step 5: 2-Polyprenyl-6-methoxyphenol <=> 2-Methoxy-6-all-trans-polyprenyl-1,4-benzoquinol. 2-Polyprenyl-6-methoxyphenol + 2 Reduced [2Fe-2S] ferredoxin + Oxygen + 2 H+ <=> 2-Methoxy-6-all-trans-polyprenyl-1,4-benzoquinol + 2 Oxidized [2Fe-2S] ferredoxin + H2O (R13426, EC 1.14.15.46). Catalysed by 4-hydroxy-3-polyprenylbenzoate 5-hydroxylase / 2-methoxy-6-polyprenylphenol 4-hydroxylase: FPOAC1_000395.
Step 6: 2-Methoxy-6-all-trans-polyprenyl-1,4-benzoquinol <=> 5-Methoxy-2-methyl-3-(all-trans-polyprenyl)benzene-1,4-diol. S-Adenosyl-L-methionine + 2-Methoxy-6-all-trans-polyprenyl-1,4-benzoquinol <=> S-Adenosyl-L-homocysteine + 5-Methoxy-2-methyl-3-(all-trans-polyprenyl)benzene-1,4-diol (R09737, EC 2.1.1.201). Catalysed by 2-methoxy-6-polyprenyl-1,4-benzoquinol methylase: FPOAC1_012455.
Step 7: 5-Methoxy-2-methyl-3-(all-trans-polyprenyl)benzene-1,4-diol => 2-Polyprenyl-3-methyl-6-methoxy-1,4-benzoquinone. Reaction R13456. No gene is listed for this step.
Step 8: 2-Polyprenyl-3-methyl-6-methoxy-1,4-benzoquinone <=> 2-Polyprenyl-3-methyl-5-hydroxy-6-methoxy-1,4-benzoquinone. 2-Polyprenyl-3-methyl-6-methoxy-1,4-benzoquinone + NADH + Oxygen <=> 2-Polyprenyl-3-methyl-5-hydroxy-6-methoxy-1,4-benzoquinone + NAD+ + H2O (R13408, EC 1.14.13.253). Catalysed by 3-demethoxyubiquinone 3-hydroxylase (NADH): FPOAC1_002996.
Step 9: 2-Polyprenyl-3-methyl-5-hydroxy-6-methoxy-1,4-benzoquinone <=> Ubiquinone. 2-Polyprenyl-3-methyl-5-hydroxy-6-methoxy-1,4-benzoquinone + S-Adenosyl-L-methionine <=> Ubiquinone + S-Adenosyl-L-homocysteine (R08781, EC 2.1.1.64). Catalysed by polyprenyldihydroxybenzoate methyltransferase / 3-demethylubiquinol 3-O-methyltransferase: FPOAC1_004557.

Reaction sequence 20
Step 1: Acetyl-CoA <=> Acetoacetyl-CoA. Reaction R00238 (FPOAC1_008611, ERG10, FPOAC1_004352, FPOAC1_006700, FPOAC1_012157), as in step 28 of reaction sequence 2.
Step 2: Acetoacetyl-CoA + Acetyl-CoA <=> (S)-3-Hydroxy-3-methylglutaryl-CoA. (S)-3-Hydroxy-3-methylglutaryl-CoA + CoA <=> Acetyl-CoA + H2O + Acetoacetyl-CoA (R01978, EC 2.3.3.10). Catalysed by hydroxymethylglutaryl-CoA synthase: HCS1 (FPOAC1_012431).
Step 3: (S)-3-Hydroxy-3-methylglutaryl-CoA <=> (R)-Mevalonate. (R)-Mevalonate + CoA + 2 NADP+ <=> (S)-3-Hydroxy-3-methylglutaryl-CoA + 2 NADPH + 2 H+ (R02082, EC 1.1.1.34). Catalysed by hydroxymethylglutaryl-CoA reductase (NADPH): FPOAC1_012495.
Step 4: (R)-Mevalonate <=> (R)-5-Phosphomevalonate. ATP + (R)-Mevalonate <=> ADP + (R)-5-Phosphomevalonate (R02245, EC 2.7.1.36). Catalysed by mevalonate kinase: FPOAC1_008879.
Step 5: (R)-5-Phosphomevalonate <=> (R)-5-Diphosphomevalonate. ATP + (R)-5-Phosphomevalonate <=> ADP + (R)-5-Diphosphomevalonate (R03245, EC 2.7.4.2). Catalysed by phosphomevalonate kinase: FPOAC1_011899.
Step 6: (R)-5-Diphosphomevalonate <=> Isopentenyl diphosphate. ATP + (R)-5-Diphosphomevalonate <=> ADP + Orthophosphate + Isopentenyl diphosphate + CO2 (R01121, EC 4.1.1.33). Catalysed by diphosphomevalonate decarboxylase: FPOAC1_003447.
Step 7: Isopentenyl diphosphate <=> Dimethylallyl diphosphate (R01123, EC 5.3.3.2). Catalysed by isopentenyl-diphosphate Delta-isomerase: IDI1 (FPOAC1_011922).

Reaction sequence 21
Step 1: Chorismate <=> Anthranilate. Chorismate + Ammonia <=> Anthranilate + Pyruvate + H2O (R00985, EC 4.1.3.27). Catalysed by anthranilate synthase component I: FPOAC1_010238; anthranilate synthase / indole-3-glycerol phosphate synthase / phosphoribosylanthranilate isomerase: TRP1 (FPOAC1_008124). Alternatively: Chorismate + L-Glutamine <=> Anthranilate + Pyruvate + L-Glutamate (R00986, EC 4.1.3.27). Catalysed by anthranilate synthase component I: FPOAC1_010238; anthranilate synthase / indole-3-glycerol phosphate synthase / phosphoribosylanthranilate isomerase: TRP1.
Step 2: Anthranilate <=> N-(5-Phospho-D-ribosyl)anthranilate. N-(5-Phospho-D-ribosyl)anthranilate + Diphosphate <=> Anthranilate + 5-Phospho-alpha-D-ribose 1-diphosphate (R01073, EC 2.4.2.18). Catalysed by anthranilate phosphoribosyltransferase: FPOAC1_000621.
Step 3: N-(5-Phospho-D-ribosyl)anthranilate <=> 1-(2-Carboxyphenylamino)-1-deoxy-D-ribulose 5-phosphate (R03509, EC 5.3.1.24). Catalysed by anthranilate synthase / indole-3-glycerol phosphate synthase / phosphoribosylanthranilate isomerase: TRP1.
Step 4: 1-(2-Carboxyphenylamino)-1-deoxy-D-ribulose 5-phosphate <=> Indoleglycerol phosphate. 1-(2-Carboxyphenylamino)-1-deoxy-D-ribulose 5-phosphate <=> Indoleglycerol phosphate + CO2 + H2O (R03508, EC 4.1.1.48). Catalysed by anthranilate synthase / indole-3-glycerol phosphate synthase / phosphoribosylanthranilate isomerase: TRP1.
Step 5: Indoleglycerol phosphate <=> L-Tryptophan. L-Serine + Indoleglycerol phosphate <=> L-Tryptophan + D-Glyceraldehyde 3-phosphate + H2O (R02722, EC 4.2.1.20). Catalysed by tryptophan synthase: TRP3 (FPOAC1_009460).

Reaction sequence 22
Step 1: L-Glutamate <=> N-Acetyl-L-glutamate. Acetyl-CoA + L-Glutamate <=> CoA + N-Acetyl-L-glutamate (R00259, EC 2.3.1.1). Catalysed by amino-acid N-acetyltransferase: FPOAC1_002054; glutamate N-acetyltransferase / amino-acid N-acetyltransferase: FPOAC1_009068.
Step 2: N-Acetyl-L-glutamate <=> N-Acetyl-L-glutamate 5-phosphate. ATP + N-Acetyl-L-glutamate <=> ADP + N-Acetyl-L-glutamate 5-phosphate (R02649, EC 2.7.2.8). Catalysed by N-acetyl-gamma-glutamyl-phosphate reductase / acetylglutamate kinase: FPOAC1_012784.
Step 3: N-Acetyl-L-glutamate 5-phosphate <=> N-Acetyl-L-glutamate 5-semialdehyde. N-Acetyl-L-glutamate 5-semialdehyde + Orthophosphate + NADP+ <=> N-Acetyl-L-glutamate 5-phosphate + NADPH + H+ (R03443, EC 1.2.1.38). Catalysed by N-acetyl-gamma-glutamyl-phosphate reductase / acetylglutamate kinase: FPOAC1_012784.
Step 4: N-Acetyl-L-glutamate 5-semialdehyde <=> N-Acetylornithine. N-Acetylornithine + 2-Oxoglutarate <=> N-Acetyl-L-glutamate 5-semialdehyde + L-Glutamate (R02283, EC 2.6.1.11). Catalysed by acetylornithine aminotransferase: ARG8 (FPOAC1_001685).
Step 5: N-Acetylornithine <=> L-Ornithine. N-Acetylornithine + H2O <=> Acetate + L-Ornithine (R00669, EC 3.5.1.16). Catalysed by acetylornithine deacetylase: FPOAC1_007950. Alternatively: N-Acetylornithine + L-Glutamate <=> L-Ornithine + N-Acetyl-L-glutamate (R02282, EC 2.3.1.35). Catalysed by glutamate N-acetyltransferase / amino-acid N-acetyltransferase: FPOAC1_009068.

Reaction sequence 23
Step 1: Acetyl-CoA + Oxaloacetate <=> Citrate. Reaction R00351 (FPOAC1_000181, CIT1, FPOAC1_002447), as in step 1 of reaction sequence 5.
Step 2: Citrate <=> cis-Aconitate. Reaction R01325 (FPOAC1_003781, FPOAC1_011751), as in step 2 of reaction sequence 5.
Step 3: cis-Aconitate <=> Isocitrate. Reaction R01900 (FPOAC1_003781, FPOAC1_011751), as in step 2 of reaction sequence 5.
Step 4: Isocitrate <=> Glyoxylate. Isocitrate <=> Succinate + Glyoxylate (R00479, EC 4.1.3.1). Catalysed by isocitrate/methylisocitrate lyase: FPOAC1_000180, ICL1 (FPOAC1_002975).
Step 5: Acetyl-CoA + Glyoxylate <=> (S)-Malate. (S)-Malate + CoA <=> Acetyl-CoA + H2O + Glyoxylate (R00472, EC 2.3.3.9). Catalysed by malate synthase: ACU9 (FPOAC1_004827).
Step 6: (S)-Malate <=> Oxaloacetate. Reaction R00342 (MDH1, FPOAC1_002627), as in step 10 of reaction sequence 5.

Reaction sequence 24
Step 1: Propanoyl-CoA <=> Propenoyl-CoA. Propanoyl-CoA + Oxygen <=> Propenoyl-CoA + Hydrogen peroxide (R12356, EC 1.3.3.6). Catalysed by acyl-CoA oxidase: FPOAC1_002417.
Step 2: Propenoyl-CoA <=> 3-Hydroxypropionyl-CoA. 3-Hydroxypropionyl-CoA <=> Propenoyl-CoA + H2O (R03045, EC 4.2.1.17, 4.2.1.-). Catalysed by enoyl-CoA hydratase: FPOAC1_005605, FPOAC1_007475, FPOAC1_011067; multifunctional beta-oxidation protein: FOX2 (FPOAC1_012007).
Step 3: 3-Hydroxypropionyl-CoA <=> 3-Hydroxypropanoate. 3-Hydroxypropanoate + CoA <=> 3-Hydroxypropionyl-CoA + H2O (R03158, EC 3.1.2.4). Catalysed by 3-hydroxyisobutyryl-CoA hydrolase: FPOAC1_010777.
Step 4: 3-Hydroxypropanoate <=> 3-Oxopropanoate. 3-Hydroxypropanoate + NAD+ <=> 3-Oxopropanoate + NADH + H+ (R01608, EC 1.1.1.59). Catalysed by 3-hydroxyisobutyrate/3-hydroxypropionate dehydrogenase: FPOAC1_008401.
Step 5: 3-Oxopropanoate <=> Acetyl-CoA. 3-Oxopropanoate + CoA + NAD+ <=> Acetyl-CoA + CO2 + NADH + H+ (R00705, EC 1.2.1.18, 1.2.1.27). Catalysed by malonate-semialdehyde dehydrogenase (acetylating) / methylmalonate-semialdehyde dehydrogenase: ALDH6A1 (FPOAC1_000511), FPOAC1_001926. Alternatively: 3-Oxopropanoate + CoA + NADP+ <=> Acetyl-CoA + CO2 + NADPH + H+ (R00706, EC 1.2.1.18). Catalysed by malonate-semialdehyde dehydrogenase (acetylating) / methylmalonate-semialdehyde dehydrogenase: ALDH6A1, FPOAC1_001926.

Reaction sequence 25 (genes listed for only part of it)
Step 1: Geranylgeranyl diphosphate <=> Prephytoene diphosphate. 2 Geranylgeranyl diphosphate <=> Diphosphate + Prephytoene diphosphate (R02065, EC 2.5.1.32). Catalysed by 15-cis-phytoene synthase / lycopene beta-cyclase: FPOAC1_005423.
Step 2: Prephytoene diphosphate <=> 15-cis-Phytoene. Prephytoene diphosphate <=> Diphosphate + 15-cis-Phytoene (R04218, EC 2.5.1.32). Catalysed by 15-cis-phytoene synthase / lycopene beta-cyclase: FPOAC1_005423.
Step 3: 15-cis-Phytoene <=> 15,9'-dicis-Phytofluene. Reaction R09653. No gene is listed for this step.
Step 4: 15,9'-dicis-Phytofluene <=> 9,15,9'-tricis-zeta-Carotene. Reaction R09654. No gene is listed for this step.
Step 5: 9,15,9'-tricis-zeta-Carotene <=> 9,9'-dicis-zeta-Carotene. Reaction R09655. No gene is listed for this step.
Step 6: 9,9'-dicis-zeta-Carotene <=> 7,9,9'-tricis-Neurosporene. Reaction R09656. No gene is listed for this step.
Step 7: 7,9,9'-tricis-Neurosporene <=> 7,9,7',9'-tetracis-Lycopene. Reaction R09658. No gene is listed for this step.
Step 8: 7,9,7',9'-tetracis-Lycopene <=> Lycopene. Reaction R07512. No gene is listed for this step.
Step 9: From the product of step 2: 15-cis-Phytoene <=> all-trans-Phytofluene. 15-cis-Phytoene + Acceptor <=> all-trans-Phytofluene + Reduced acceptor (R09692, EC 1.3.99.30). Catalysed by phytoene desaturase (3,4-didehydrolycopene-forming): FPOAC1_005422.
Step 10: all-trans-Phytofluene <=> all-trans-zeta-Carotene. all-trans-Phytofluene + Acceptor <=> all-trans-zeta-Carotene + Reduced acceptor (R04787, EC 1.3.99.30). Catalysed by phytoene desaturase (3,4-didehydrolycopene-forming): FPOAC1_005422.
Step 11: all-trans-zeta-Carotene <=> all-trans-Neurosporene. all-trans-zeta-Carotene + Reduced acceptor + Oxygen <=> all-trans-Neurosporene + 2 H2O + Acceptor (R04798, EC 1.3.99.30). Catalysed by phytoene desaturase (3,4-didehydrolycopene-forming): FPOAC1_005422.
Step 12: all-trans-Neurosporene <=> Lycopene. all-trans-Neurosporene + Reduced acceptor + Oxygen <=> Lycopene + Acceptor + 2 H2O (R04800, EC 1.3.99.30). Catalysed by phytoene desaturase (3,4-didehydrolycopene-forming): FPOAC1_005422.

Reaction sequence 26 (genes listed for only part of it)
Step 1: Glycine + NAD+ <=> ADP-5-ethyl-4-methylthiazole-2-carboxylate. NAD+ + Glycine + [Protein]-L-cysteine <=> ADP-5-ethyl-4-methylthiazole-2-carboxylate + Nicotinamide + [Protein]-dehydroalanine + 3 H2O (R10685, EC 2.4.2.60). Catalysed by cysteine-dependent adenosine diphosphate thiazole synthase: STI35 (FPOAC1_002586).
Step 2: ADP-5-ethyl-4-methylthiazole-2-carboxylate <=> 2-(2-Carboxy-4-methylthiazol-5-yl)ethyl phosphate. Reaction R10711. No gene is listed for this step.
Step 3: New starting compound: Pyridoxal phosphate <=> 4-Amino-2-methyl-5-(phosphooxymethyl)pyrimidine. Pyridoxal phosphate + L-Histidine <=> 4-Amino-2-methyl-5-(phosphooxymethyl)pyrimidine (R10686). Catalysed by pyrimidine precursor biosynthesis enzyme: NMT1_1 (FPOAC1_001795).
Step 4: 4-Amino-2-methyl-5-(phosphooxymethyl)pyrimidine <=> 4-Amino-5-hydroxymethyl-2-methylpyrimidine diphosphate. ATP + 4-Amino-2-methyl-5-(phosphooxymethyl)pyrimidine <=> ADP + 4-Amino-5-hydroxymethyl-2-methylpyrimidine diphosphate (R04509, EC 2.7.4.7). Catalysed by hydroxymethylpyrimidine/phosphomethylpyrimidine kinase / thiaminase: FPOAC1_006575.
Step 5: 4-Amino-5-hydroxymethyl-2-methylpyrimidine diphosphate + 2-(2-Carboxy-4-methylthiazol-5-yl)ethyl phosphate <=> Thiamin monophosphate. 4-Amino-5-hydroxymethyl-2-methylpyrimidine diphosphate + 2-(2-Carboxy-4-methylthiazol-5-yl)ethyl phosphate <=> Thiamin monophosphate + Diphosphate + CO2 (R10712, EC 2.5.1.3). Catalysed by thiamine-phosphate diphosphorylase / hydroxyethylthiazole kinase: FPOAC1_011040.
Step 6: Thiamin monophosphate <=> Thiamine. Thiamin monophosphate + H2O <=> Thiamine + Orthophosphate (R02135, EC 3.1.3.1, 3.1.3.2). Catalysed by alkaline phosphatase: FPOAC1_006599; acid phosphatase: FPOAC1_005740, FPOAC1_005781, FPOAC1_008223, FPOAC1_011470, FPOAC1_011567; low molecular weight phosphotyrosine protein phosphatase: FPOAC1_003416.
Step 7: Thiamine <=> Thiamin diphosphate. ATP + Thiamine <=> AMP + Thiamin diphosphate (R00619, EC 2.7.6.2). Catalysed by thiamine pyrophosphokinase: FPOAC1_002567.

Reaction sequence 27
Step 1: IMP <=> Xanthosine 5'-phosphate. IMP + NAD+ + H2O <=> Xanthosine 5'-phosphate + NADH + H+ (R01130, EC 1.1.1.205). Catalysed by IMP dehydrogenase: FPOAC1_000913.
Step 2: Xanthosine 5'-phosphate <=> GMP. ATP + Xanthosine 5'-phosphate + Ammonia <=> AMP + Diphosphate + GMP (R01230, EC 6.3.5.2). Catalysed by GMP synthase (glutamine-hydrolysing): GUA1 (FPOAC1_003532). Alternatively: ATP + Xanthosine 5'-phosphate + L-Glutamine + H2O <=> AMP + Diphosphate + GMP + L-Glutamate (R01231, EC 6.3.5.2). Catalysed by GMP synthase (glutamine-hydrolysing): GUA1.
Step 3: GMP <=> GDP. ATP + GMP <=> ADP + GDP (R00332, EC 2.7.4.8). Catalysed by guanylate kinase: FPOAC1_008918, FPOAC1_009772, FPOAC1_009954.
Step 4: GDP <=> GTP. ATP + GDP <=> ADP + GTP (R00330, EC 2.7.4.6). Catalysed by nucleoside-diphosphate kinase: NDK1.

Reaction sequence 28
Step 1: UMP <=> UDP. ATP + UMP <=> ADP + UDP (R00158, EC 2.7.4.14). Catalysed by UMP-CMP kinase: FPOAC1_010893.
Step 2: UDP <=> UTP. ATP + UDP <=> ADP + UTP (R00156, EC 2.7.4.6). Catalysed by nucleoside-diphosphate kinase: NDK1.
Step 3: UTP <=> CTP. ATP + UTP + Ammonia <=> ADP + Orthophosphate + CTP (R00571, EC 6.3.4.2). Catalysed by CTP synthase: URA7 (FPOAC1_011687). Alternatively: ATP + UTP + L-Glutamine + H2O <=> ADP + Orthophosphate + CTP + L-Glutamate (R00573, EC 6.3.4.2). Catalysed by CTP synthase: URA7.
Step 4: CTP <=> CDP. ATP + CDP <=> ADP + CTP (R00570, EC 2.7.4.6). Catalysed by nucleoside-diphosphate kinase: NDK1.

Reaction sequence 29
Step 1: Tetrahydrofolate <=> 5,10-Methylenetetrahydrofolate. 5,10-Methylenetetrahydrofolate + Glycine + H2O <=> Tetrahydrofolate + L-Serine (R00945, EC 2.1.2.1). Catalysed by glycine hydroxymethyltransferase: CBS2_1 (FPOAC1_002948), CBS2_2 (FPOAC1_004435), FPOAC1_009647.
Step 2: 5,10-Methylenetetrahydrofolate <=> 5,10-Methenyltetrahydrofolate. 5,10-Methylenetetrahydrofolate + NADP+ <=> 5,10-Methenyltetrahydrofolate + NADPH (R01220, EC 1.5.1.5). Catalysed by methylenetetrahydrofolate dehydrogenase (NADP+) / methenyltetrahydrofolate cyclohydrolase / formyltetrahydrofolate synthetase: FPOAC1_003371. Alternatively: 5,10-Methylenetetrahydrofolate + NAD+ <=> 5,10-Methenyltetrahydrofolate + NADH (R01218, EC 1.5.1.15). Catalysed by methylenetetrahydrofolate dehydrogenase (NAD+): FPOAC1_000438.
Step 3: 5,10-Methenyltetrahydrofolate <=> 10-Formyltetrahydrofolate. 5,10-Methenyltetrahydrofolate + H2O <=> 10-Formyltetrahydrofolate + H+ (R01655, EC 3.5.4.9). Catalysed by methylenetetrahydrofolate dehydrogenase (NADP+) / methenyltetrahydrofolate cyclohydrolase / formyltetrahydrofolate synthetase: FPOAC1_003371.
Step 4: 10-Formyltetrahydrofolate <=> Tetrahydrofolate. Tetrahydrofolate + Formate + ATP <=> ADP + Orthophosphate + 10-Formyltetrahydrofolate (R00943, EC 6.3.4.3). Catalysed by methylenetetrahydrofolate dehydrogenase (NADP+) / methenyltetrahydrofolate cyclohydrolase / formyltetrahydrofolate synthetase: FPOAC1_003371.

Reaction sequence 30
Step 1: L-Tyrosine <=> 3-(4-Hydroxyphenyl)pyruvate. L-Tyrosine + 2-Oxoglutarate <=> 3-(4-Hydroxyphenyl)pyruvate + L-Glutamate (R00734, EC 2.6.1.1, 2.6.1.5, 2.6.1.57, 2.6.1.9). Catalysed by histidinol-phosphate aminotransferase: FPOAC1_012002; aromatic amino acid aminotransferase I / 2-aminoadipate transaminase: FPOAC1_001382; aspartate aminotransferase, cytoplasmic: FPOAC1_009862, FPOAC1_011905; aspartate aminotransferase, mitochondrial: GOT2 (FPOAC1_009463).
Step 2: 3-(4-Hydroxyphenyl)pyruvate <=> Homogentisate. 3-(4-Hydroxyphenyl)pyruvate + Oxygen <=> Homogentisate + CO2 (R02521, EC 1.13.11.27). Catalysed by 4-hydroxyphenylpyruvate dioxygenase: FPOAC1_008966.
Step 3: Homogentisate <=> 4-Maleylacetoacetate. Homogentisate + Oxygen <=> 4-Maleylacetoacetate (R02519, EC 1.13.11.5). Catalysed by homogentisate 1,2-dioxygenase: FPOAC1_002454, FPOAC1_004447.
Step 4: 4-Maleylacetoacetate <=> 4-Fumarylacetoacetate (R03181, EC 5.2.1.2). Catalysed by maleylacetoacetate isomerase: FPOAC1_005209.
Step 5: 4-Fumarylacetoacetate <=> Acetoacetate + Fumarate. Acetoacetate + Fumarate <=> 4-Fumarylacetoacetate + H2O (R01364, EC 3.7.1.2). Catalysed by fumarylacetoacetase: FPOAC1_005208, FPOAC1_007850.

Reaction sequence 31
Step 1: Pimeloyl-[acyl-carrier protein] <=> 8-Amino-7-oxononanoate. Pimeloyl-[acyl-carrier protein] + L-Alanine <=> 8-Amino-7-oxononanoate + Acyl-carrier protein + CO2 (R10124, EC 2.3.1.47). Catalysed by 8-amino-7-oxononanoate synthase: FPOAC1_012696.
Step 2: New starting compound: Pimeloyl-CoA <=> 8-Amino-7-oxononanoate. Pimeloyl-CoA + L-Alanine <=> 8-Amino-7-oxononanoate + CoA + CO2 (R03210, EC 2.3.1.47). Catalysed by 8-amino-7-oxononanoate synthase: FPOAC1_012696.
Step 3: 8-Amino-7-oxononanoate <=> 7,8-Diaminononanoate. S-Adenosyl-L-methionine + 8-Amino-7-oxononanoate <=> S-Adenosyl-4-methylthio-2-oxobutanoate + 7,8-Diaminononanoate (R03231, EC 2.6.1.62). Catalysed by bifunctional dethiobiotin synthetase / spermidine---8-amino-7-oxononanoate transaminase: FPOAC1_012695.
Step 4: 7,8-Diaminononanoate <=> Dethiobiotin. ATP + 7,8-Diaminononanoate + CO2 <=> ADP + Orthophosphate + Dethiobiotin (R03182, EC 6.3.3.3). Catalysed by bifunctional dethiobiotin synthetase / spermidine---8-amino-7-oxononanoate transaminase: FPOAC1_012695.
Step 5: Dethiobiotin <=> Biotin. Dethiobiotin + Sulfur donor + 2 S-Adenosyl-L-methionine + 2 e- + 2 H+ <=> Biotin + 2 L-Methionine + 2 5'-Deoxyadenosine (R01078, EC 2.8.1.6). Catalysed by biotin synthase: FPOAC1_000284.

Reaction sequence 32
Step 1: Palmitoyl-CoA <=> 3-Dehydrosphinganine. Palmitoyl-CoA + L-Serine <=> 3-Dehydrosphinganine + CoA + CO2 (R01281, EC 2.3.1.50). Catalysed by serine palmitoyltransferase: FPOAC1_006550, FPOAC1_011743.
Step 2: 3-Dehydrosphinganine <=> Sphinganine. Sphinganine + NADP+ <=> 3-Dehydrosphinganine + NADPH + H+ (R02978, EC 1.1.1.102). Catalysed by 3-dehydrosphinganine reductase: FPOAC1_010422, FPOAC1_011627.
Step 3: Sphinganine <=> Dihydroceramide. Acyl-CoA + Sphinganine <=> CoA + Dihydroceramide (R06517, EC 2.3.1.297). Catalysed by very-long-chain ceramide synthase: FPOAC1_006288, FPOAC1_008138, FPOAC1_012245.
Step 4: Dihydroceramide <=> N-Acylsphingosine. Dihydroceramide + 2 Ferrocytochrome b5 + Oxygen + 2 H+ <=> N-Acylsphingosine + 2 Ferricytochrome b5 + 2 H2O (R06519, EC 1.14.19.17). Catalysed by sphingolipid 4-desaturase/C4-monooxygenase: FPOAC1_003516.
Step 5: N-Acylsphingosine <=> Sphingosine. N-Acylsphingosine + H2O <=> Fatty acid + Sphingosine (R01494, EC 3.5.1.23). Catalysed by neutral ceramidase: FPOAC1_010105.

Reaction sequence 33
Step 1: D-Galacturonate <=> L-Galactonate. L-Galactonate + NADP+ <=> D-Galacturonate + NADPH + H+ (R07676, EC 1.1.1.365, 1.1.1.-). Catalysed by D-galacturonate reductase: FPOAC1_008571; D-galacturonate reductase: GAR1 (FPOAC1_005103). Alternatively: L-Galactonate + NAD+ <=> D-Galacturonate + NADH + H+ (R10565, EC 1.1.1.-). Catalysed by D-galacturonate reductase: FPOAC1_008571.
Step 2: L-Galactonate <=> 2-Dehydro-3-deoxy-L-galactonate. L-Galactonate <=> 2-Dehydro-3-deoxy-L-galactonate + H2O (R10532, EC 4.2.1.146). Catalysed by L-galactonate dehydratase: LGD1 (FPOAC1_012439).
Step 3: 2-Dehydro-3-deoxy-L-galactonate <=> L-Glyceraldehyde. 2-Dehydro-3-deoxy-L-galactonate <=> Pyruvate + L-Glyceraldehyde (R10550, EC 4.1.2.54). Catalysed by L-threo-3-deoxy-hexylosonate aldolase: LGA1 (FPOAC1_008572).
Step 4: L-Glyceraldehyde <=> Glycerol. L-Glyceraldehyde + NADPH + H+ <=> Glycerol + NADP+ (R10563, EC 1.1.1.372). Catalysed by L-glyceraldehyde reductase: GLD1_1 (FPOAC1_005580), GLD1_2 (FPOAC1_006677).

Reaction sequence 34
Step 1: (Glc)3 (GlcNAc)2 (Man)9 (Asn)1 <=> (Glc)2 (GlcNAc)2 (Man)9 (Asn)1. H2O + G00009 <=> beta-D-Glucose + G00171 (R05979, EC 3.2.1.106). Catalysed by mannosyl-oligosaccharide glucosidase: FPOAC1_008470.
Step 2: (Glc)2 (GlcNAc)2 (Man)9 (Asn)1 <=> (Glc)1 (GlcNAc)2 (Man)9 (Asn)1. H2O + G00171 <=> D-Glucose + G00010 (R05980, EC 3.2.1.207). Catalysed by mannosyl-oligosaccharide alpha-1,3-glucosidase: FPOAC1_008936.
Step 3: (Glc)1 (GlcNAc)2 (Man)9 (Asn)1 <=> (GlcNAc)2 (Man)9 (Asn)1. H2O + G00010 <=> D-Glucose + G00011 (R05981, EC 3.2.1.207). Catalysed by mannosyl-oligosaccharide alpha-1,3-glucosidase: FPOAC1_008936.
Step 4: (GlcNAc)2 (Man)9 (Asn)1 <=> (GlcNAc)2 (Man)8 (Asn)1. H2O + G00011 <=> D-Mannose + G10694 (R06722, EC 3.2.1.209). Catalysed by endoplasmic reticulum Man9GlcNAc2 1,2-alpha-mannosidase: FPOAC1_000637.
Step 5: (GlcNAc)2 (Man)8 (Asn)1 <=> (GlcNAc)2 (Man)5 (Asn)1. G10694 + 3 H2O <=> G00012 + 3 D-Mannose (R12479, EC 3.2.1.113). Catalysed by mannosyl-oligosaccharide alpha-1,2-mannosidase: FPOAC1_000686, FPOAC1_002001, FPOAC1_003007, FPOAC1_006345, FPOAC1_007799, FPOAC1_009296.

Reaction sequence 35
Step 1: L-Glutamate <=> 4-Aminobutanoate. L-Glutamate <=> 4-Aminobutanoate + CO2 (R00261, EC 4.1.1.15). Catalysed by glutamate decarboxylase: FPOAC1_001684, FPOAC1_004072, FPOAC1_010781.
Step 2: 4-Aminobutanoate <=> Succinate semialdehyde. 4-Aminobutanoate + 2-Oxoglutarate <=> Succinate semialdehyde + L-Glutamate (R01648, EC 2.6.1.19). Catalysed by 4-aminobutyrate aminotransferase / (S)-3-amino-2-methylpropionate transaminase: FPOAC1_008110, FPOAC1_010466.
Step 3: Succinate semialdehyde <=> Succinate. Succinate semialdehyde + NAD+ + H2O <=> Succinate + NADH + H+ (R00713, EC 1.2.1.16). Catalysed by succinate-semialdehyde dehydrogenase / glutarate-semialdehyde dehydrogenase: FPOAC1_000904, FPOAC1_006647, FPOAC1_010465. Alternatively: Succinate semialdehyde + NADP+ + H2O <=> Succinate + NADPH + H+ (R00714, EC 1.2.1.16, 1.2.1.79). Catalysed by succinate-semialdehyde dehydrogenase / glutarate-semialdehyde dehydrogenase: FPOAC1_000904, FPOAC1_006647, FPOAC1_010465.

Reaction sequence 36
Step 1: L-Methionine <=> S-Adenosyl-L-methionine. Reaction R00177 (ETH1), as in step 1 of reaction sequence 15.
Step 2: S-Adenosyl-L-methionine <=> S-Adenosyl-L-homocysteine. S-Adenosyl-L-methionine + DNA cytosine <=> S-Adenosyl-L-homocysteine + 5-Methylcytosine in DNA (R04858, EC 2.1.1.37). Catalysed by DNA (cytosine-5)-methyltransferase 1: FPOAC1_004772, FPOAC1_009487.
Step 3: S-Adenosyl-L-homocysteine <=> L-Homocysteine. S-Adenosyl-L-homocysteine + H2O <=> Adenosine + L-Homocysteine (R00192, EC 3.13.2.1). Catalysed by adenosylhomocysteinase: SAH1 (FPOAC1_008041).
Step 4: L-Serine + L-Homocysteine <=> L-Cystathionine. L-Serine + L-Homocysteine <=> L-Cystathionine + H2O (R01290, EC 4.2.1.22). Catalysed by cystathionine beta-synthase: FPOAC1_010249.

Reaction sequence 37
Step 1: IMP <=> N6-(1,2-Dicarboxyethyl)-AMP. GTP + IMP + L-Aspartate <=> GDP + Orthophosphate + N6-(1,2-Dicarboxyethyl)-AMP (R01135, EC 6.3.4.4). Catalysed by adenylosuccinate synthase: FPOAC1_008507.
Step 2: N6-(1,2-Dicarboxyethyl)-AMP <=> AMP. N6-(1,2-Dicarboxyethyl)-AMP <=> Fumarate + AMP (R01083, EC 4.3.2.2). Catalysed by adenylosuccinate lyase: FPOAC1_012519.
Step 3: AMP => ADP. ATP + AMP <=> 2 ADP (R00127, EC 2.7.4.3). Catalysed by adenylate kinase: ADK1 (FPOAC1_009454), FPOAC1_012679; adenylate kinase: FPOAC1_011264. Alternatively: Nucleoside triphosphate + AMP <=> NDP + ADP (R00333, EC 2.7.4.10). Catalysed by nucleoside-triphosphate--adenylate kinase: FPOAC1_012547.
Step 4: ADP <=> ATP. ATP + NDP <=> ADP + Nucleoside triphosphate (R00331, EC 2.7.4.6). Catalysed by nucleoside-diphosphate kinase: NDK1.

Reaction sequence 38
Step 1: Formaldehyde <=> Glycerone. D-Xylulose 5-phosphate + Formaldehyde <=> D-Glyceraldehyde 3-phosphate + Glycerone (R01440, EC 2.2.1.3). Catalysed by dihydroxyacetone synthase: FPOAC1_006504.

The pathway described above: Metabolic pathways - Fusarium poae
KEGG pathway fpoa01100
